Lactobacillus gasseri strain 497_LGAS (Tjmoutinho/Lactobacillus): Glycine, serine and threonine metabolism
Organism: Lactobacillus gasseri
11 reactions and 10 genes.
The model file names no subsystems; reactions are grouped by the subsystem or pathway that their identifiers have in BiGG, VMH, KEGG or MetaCyc, so a group may be only a fragment of its pathway.

1. ATP:L-aspartate 4-phosphotransferase (rxn00337_c), EC 2.7.2.4
   ATP + L-Aspartate <-> ADP + 4-Phospho-L-aspartate  (cytosol)
   Genes: 1596__SBML_DOTSBML_DOT__peg.487

2. L-Aspartate-4-semialdehyde:NADP+ oxidoreductase (phosphorylating) (rxn01643_c), EC 1.2.1.11
   NADPH + H+ + 4-Phospho-L-aspartate -> NADP + Phosphate + L-Aspartate4-semialdehyde  (cytosol)
   Genes: 1596__SBML_DOTSBML_DOT__peg.488 or 1596__SBML_DOTSBML_DOT__peg.488

3. L-Homoserine:NAD+ oxidoreductase (rxn01301_c), EC 1.1.1.3
   NAD + L-Homoserine <-> NADH + H+ + L-Aspartate4-semialdehyde  (cytosol)
   Genes: 1596__SBML_DOTSBML_DOT__peg.490 or 1596__SBML_DOTSBML_DOT__peg.490

4. L-Homoserine:NADP+ oxidoreductase (rxn01302_c), EC 1.1.1.3
   NADP + L-Homoserine <-> NADPH + H+ + L-Aspartate4-semialdehyde  (cytosol)
   Genes: 1596__SBML_DOTSBML_DOT__peg.490 or 1596__SBML_DOTSBML_DOT__peg.490

5. ATP:(R)-glycerate 3-phosphotransferase (rxn01102_c), EC 2.7.1.31
   ATP + Glycerate <-> ADP + H+ + 3-Phosphoglycerate  (cytosol)
   Genes: 1596__SBML_DOTSBML_DOT__peg.1293 or 1596__SBML_DOTSBML_DOT__peg.361

6. ATP:L-homoserine O-phosphotransferase (rxn01300_c), EC 2.7.1.39
   ATP + L-Homoserine <-> ADP + H+ + O-Phospho-L-homoserine  (cytosol)
   Genes: 1596__SBML_DOTSBML_DOT__peg.491

7. O-phospho-L-homoserine phosphate-lyase (adding water;L-threonine-forming) (rxn01069_c), EC 4.2.3.1, 4.2.99.2
   H2O + O-Phospho-L-homoserine -> Phosphate + L-Threonine  (cytosol)
   Genes: 1596__SBML_DOTSBML_DOT__peg.489

8. rxn12191 (rxn12191_c), EC 1.1.1.-, 1.1.1.1
   NADP + Choline <-> NADPH + H+ + Betaine aldehyde  (cytosol)
   Genes: 1596__SBML_DOTSBML_DOT__peg.1623 or 1596__SBML_DOTSBML_DOT__peg.767

9. choline dehydrogenase (rxn10770_c), EC 1.1.1.1
   NAD + Choline <-> NADH + H+ + Betaine aldehyde  (cytosol)
   Genes: 1596__SBML_DOTSBML_DOT__peg.1623 or 1596__SBML_DOTSBML_DOT__peg.767

10. S-Adenosyl-L-methionine:glycine N-methyltransferase (rxn00270_c), EC 2.1.1.156, 2.1.1.162, 2.1.1.20
   S-Adenosyl-homocysteine + H+ + Sarcosine -> S-Adenosyl-L-methionine + Glycine  (cytosol)

11. 5,10-Methylenetetrahydrofolate:glycine hydroxymethyltransferase (rxn00692_c), EC 2.1.2.1
   H2O + Glycine + 5-10-Methylenetetrahydrofolate <-> L-Serine + Tetrahydrofolate  (cytosol)
   Genes: 1596__SBML_DOTSBML_DOT__peg.1197